# 2-Oxocarboxylic acid metabolism - Caldivirga maquilingensis
KEGG pathway cma01210
Organism: Caldivirga maquilingensis (Prokaryotes > Archaea > Thermoproteota > Caldivirga)
Derived from the reference map by orthology, which does not show that the pathway is active here.
Class: Pathway map

2-Oxocarboxylic acids, also called 2-oxo acids and alpha-keto acids, are the most elementary set of metabolites that includes pyruvate (2-oxopropanoate), 2-oxobutanoate, oxaloacetate (2-oxosuccinate) and 2-oxoglutarate. This diagram illustrates the architecture of chain extension and modification reaction modules for 2-oxocarboxylic acids. The chain extension module RM001 is a tricarboxylic pathway where acetyl-CoA derived carbon is used to extend the chain length by one. The chain modification modules RM002 (including RM032) and RM033, together with a reductive amination step (RC00006 or RC00036), generate basic and branched-chain amino acids, respectively. The modification module RM030 is used in the biosynthesis of glucosinolates, a class of plant secondary metabolites, for conversion to oxime followed by addition of thio-glucose moiety. Furthermore, the chain extension from 2-oxoadipate to 2-oxosuberate is followed by coenzyme B biosynthesis in methonogenic archaea.

## Citrate cycle, first carbon oxidation, oxaloacetate => 2-oxoglutarate (module M00010, complete in this genome)
(1) Oxaloacetate + Acetyl-CoA => Citrate. Citrate + CoA <=> Acetyl-CoA + H2O + Oxaloacetate (R00351, EC 2.3.3.1, 2.3.3.3, 2.3.3.5). Catalysed by citrate synthase: Cmaq_0306; citrate (Re)-synthase: Cmaq_1917.
(2) Citrate => Isocitrate. Citrate <=> cis-Aconitate + H2O (R01325, EC 4.2.1.3). Catalysed by aconitate hydratase: Cmaq_0626. Then: Isocitrate <=> cis-Aconitate + H2O (R01900, EC 4.2.1.3). Catalysed by aconitate hydratase: Cmaq_0626. Alternatively: Citrate <=> Isocitrate (R01324, EC 4.2.1.3). Catalysed by aconitate hydratase: Cmaq_0626.
(3) Isocitrate => 2-Oxoglutarate. Isocitrate + NADP+ <=> Oxalosuccinate + NADPH + H+ (R01899, EC 1.1.1.42). Catalysed by isocitrate dehydrogenase: Cmaq_1738. Then: Oxalosuccinate <=> 2-Oxoglutarate + CO2 (R00268, EC 1.1.1.42). Catalysed by isocitrate dehydrogenase: Cmaq_1738. Alternatively: Isocitrate + NADP+ <=> 2-Oxoglutarate + CO2 + NADPH + H+ (R00267, EC 1.1.1.42). Catalysed by isocitrate dehydrogenase: Cmaq_1738.

## Lysine biosynthesis, mediated by LysW, 2-aminoadipate => lysine (module M00031, complete in this genome)
(1) L-2-Aminoadipate => LysW-gamma-L-alpha-aminoadipate. L-2-Aminoadipate + alpha-Aminoadipate carrier protein LysW + ATP <=> LysW-gamma-L-alpha-aminoadipate + ADP + Orthophosphate (R09775, EC 6.3.2.43). Catalysed by [lysine-biosynthesis-protein LysW]---L-2-aminoadipate ligase: Cmaq_1298.
(2) LysW-gamma-L-alpha-aminoadipate => LysW-gamma-L-alpha-aminoadipyl 6-phosphate. LysW-gamma-L-alpha-aminoadipate + ATP <=> LysW-gamma-L-alpha-aminoadipyl 6-phosphate + ADP (R09776, EC 2.7.2.17). Catalysed by [amino group carrier protein]-L-2-aminoadipate/L-glutamate 6-kinase: Cmaq_1300.
(3) LysW-gamma-L-alpha-aminoadipyl 6-phosphate => LysW-gamma-L-alpha-aminoadipate 6-semialdehyde. LysW-gamma-L-alpha-aminoadipyl 6-phosphate + NADPH + H+ <=> LysW-gamma-L-alpha-aminoadipate 6-semialdehyde + NADP+ + Orthophosphate (R09777, EC 1.2.1.103). Catalysed by [amino group carrier protein]-6-phospho-L-2-aminoadipate/5-phospho-L-glutamate reductase: Cmaq_1301.
(4) LysW-gamma-L-alpha-aminoadipate 6-semialdehyde => LysW-gamma-L-lysine. LysW-gamma-L-alpha-aminoadipate 6-semialdehyde + L-Glutamate <=> LysW-gamma-L-lysine + 2-Oxoglutarate (R09778, EC 2.6.1.118). Catalysed by [amino-group carrier protein]-gamma-(L-lysyl/L-ornithyl)-L-glutamate aminotransferase: Cmaq_0767.
(5) LysW-gamma-L-lysine => L-Lysine. LysW-gamma-L-lysine + H2O <=> L-Lysine + alpha-Aminoadipate carrier protein LysW (R09779, EC 3.5.1.130). Catalysed by [amino group carrier protein]-lysine/ornithine hydrolase: Cmaq_1676.

## Leucine biosynthesis, 2-oxoisovalerate => 2-oxoisocaproate (module M00432, complete in this genome)
(1) 3-Methyl-2-oxobutanoic acid + Acetyl-CoA => alpha-Isopropylmalate. alpha-Isopropylmalate + CoA <=> Acetyl-CoA + 3-Methyl-2-oxobutanoic acid + H2O (R01213, EC 2.3.3.13). Catalysed by 2-isopropylmalate synthase: Cmaq_0702, Cmaq_1171.
(2) alpha-Isopropylmalate => (2R,3S)-3-Isopropylmalate. alpha-Isopropylmalate <=> 2-Isopropylmaleate + H2O (R03968, EC 4.2.1.33). Catalysed by 3-isopropylmalate/(R)-2-methylmalate dehydratase large subunit: Cmaq_1167; 3-isopropylmalate/(R)-2-methylmalate dehydratase small subunit: Cmaq_1173. Then: (2R,3S)-3-Isopropylmalate <=> 2-Isopropylmaleate + H2O (R04001, EC 4.2.1.33). Catalysed by 3-isopropylmalate/(R)-2-methylmalate dehydratase large subunit: Cmaq_1167; 3-isopropylmalate/(R)-2-methylmalate dehydratase small subunit: Cmaq_1173.
(3) (2R,3S)-3-Isopropylmalate => 4-Methyl-2-oxopentanoate. (2R,3S)-3-Isopropylmalate + NAD+ <=> (2S)-2-Isopropyl-3-oxosuccinate + NADH + H+ (R04426, EC 1.1.1.85). Catalysed by 3-isopropylmalate dehydrogenase: Cmaq_1172. Then: 4-Methyl-2-oxopentanoate + CO2 <=> (2S)-2-Isopropyl-3-oxosuccinate (R01652). Non-enzymatic.

## Valine/isoleucine biosynthesis, pyruvate => valine / 2-oxobutanoate => isoleucine (module M00019, partly present)
(1) Pyruvate => (S)-2-Acetolactate. (S)-2-Acetolactate + CO2 <=> 2 Pyruvate (R00226, EC 2.2.1.6). Catalysed by acetolactate synthase I/II/III large subunit: Cmaq_0984, Cmaq_1170, Cmaq_1817; acetolactate synthase II small subunit: Cmaq_1169.
(2) (S)-2-Acetolactate <=> 3-Hydroxy-3-methyl-2-oxobutanoic acid (R05071, EC 1.1.1.86). Catalysed by ketol-acid reductoisomerase: Cmaq_1168.
(3) 3-Hydroxy-3-methyl-2-oxobutanoic acid => (R)-2,3-Dihydroxy-3-methylbutanoate. (R)-2,3-Dihydroxy-3-methylbutanoate + NADP+ <=> 3-Hydroxy-3-methyl-2-oxobutanoic acid + NADPH + H+ (R04440, EC 1.1.1.86). Catalysed by ketol-acid reductoisomerase: Cmaq_1168.
Alternative to steps 2-3: (S)-2-Acetolactate => (R)-2,3-Dihydroxy-3-methylbutanoate. (R)-2,3-Dihydroxy-3-methylbutanoate + NADP+ <=> (S)-2-Acetolactate + NADPH + H+ (R04439, EC 1.1.1.86). Catalysed by ketol-acid reductoisomerase: Cmaq_1168.
(4) (R)-2,3-Dihydroxy-3-methylbutanoate => 3-Methyl-2-oxobutanoic acid. (R)-2,3-Dihydroxy-3-methylbutanoate <=> 3-Methyl-2-oxobutanoic acid + H2O (R04441, EC 4.2.1.9). Catalysed by dihydroxy-acid dehydratase: Cmaq_1758.
(5) 3-Methyl-2-oxobutanoic acid <=> L-Valine. Reaction R01214. No gene is listed for this step.
(6) New starting compound: 2-Oxobutanoate => (S)-2-Aceto-2-hydroxybutanoate. Pyruvate + 2-Oxobutanoate <=> (S)-2-Aceto-2-hydroxybutanoate + CO2 (R08648, EC 2.2.1.6). Catalysed by acetolactate synthase I/II/III large subunit: Cmaq_0984, Cmaq_1170, Cmaq_1817; acetolactate synthase II small subunit: Cmaq_1169.
(7) (S)-2-Aceto-2-hydroxybutanoate <=> (R)-3-Hydroxy-3-methyl-2-oxopentanoate (R05069, EC 1.1.1.86). Catalysed by ketol-acid reductoisomerase: Cmaq_1168.
(8) (R)-3-Hydroxy-3-methyl-2-oxopentanoate => (R)-2,3-Dihydroxy-3-methylpentanoate. (R)-2,3-Dihydroxy-3-methylpentanoate + NADP+ <=> (R)-3-Hydroxy-3-methyl-2-oxopentanoate + NADPH + H+ (R05068, EC 1.1.1.86). Catalysed by ketol-acid reductoisomerase: Cmaq_1168.
(9) (R)-2,3-Dihydroxy-3-methylpentanoate => (S)-3-Methyl-2-oxopentanoic acid. (R)-2,3-Dihydroxy-3-methylpentanoate <=> (S)-3-Methyl-2-oxopentanoic acid + H2O (R05070, EC 4.2.1.9). Catalysed by dihydroxy-acid dehydratase: Cmaq_1758.
(10) (S)-3-Methyl-2-oxopentanoic acid <=> L-Isoleucine. Reaction R02199. No gene is listed for this step.

## Ornithine biosynthesis, mediated by LysW, glutamate => ornithine (module M00763, partly present)
(1) L-Glutamate => LysW-L-glutamate. Reaction R10929. No gene is listed for this step.
(2) LysW-L-glutamate => LysW-L-glutamyl 5-phosphate. LysW-L-glutamate + ATP <=> LysW-L-glutamyl 5-phosphate + ADP (R10930, EC 2.7.2.19). Catalysed by [amino group carrier protein]-L-2-aminoadipate/L-glutamate 6-kinase: Cmaq_1300.
(3) LysW-L-glutamyl 5-phosphate => LysW-L-glutamate 5-semialdehyde. LysW-L-glutamyl 5-phosphate + NADPH + H+ <=> LysW-L-glutamate 5-semialdehyde + NADP+ + Orthophosphate (R10931, EC 1.2.1.106). Catalysed by [amino group carrier protein]-6-phospho-L-2-aminoadipate/5-phospho-L-glutamate reductase: Cmaq_1301.
(4) LysW-L-glutamate 5-semialdehyde => LysW-L-ornithine. LysW-L-glutamate 5-semialdehyde + L-Glutamate <=> LysW-L-ornithine + 2-Oxoglutarate (R10932, EC 2.6.1.-). Catalysed by [amino-group carrier protein]-gamma-(L-lysyl/L-ornithyl)-L-glutamate aminotransferase: Cmaq_0767.
(5) LysW-L-ornithine => L-Ornithine. LysW-L-ornithine + H2O <=> L-Ornithine + alpha-Aminoadipate carrier protein LysW (R10933, EC 3.5.1.132). Catalysed by [amino group carrier protein]-lysine/ornithine hydrolase: Cmaq_1676.

## Isoleucine biosynthesis, pyruvate => 2-oxobutanoate (module M00535, partly present)
(1) Pyruvate => (R)-2-Methylmalate. Reaction R07399. No gene is listed for this step.
(2) (R)-2-Methylmalate => 2-Methylmaleate. (R)-2-Methylmalate <=> 2-Methylmaleate + H2O (R03896, EC 4.2.1.35). Catalysed by 3-isopropylmalate/(R)-2-methylmalate dehydratase large subunit: Cmaq_1167; 3-isopropylmalate/(R)-2-methylmalate dehydratase small subunit: Cmaq_1173.
(3) 2-Methylmaleate => D-erythro-3-Methylmalate. 2-Methylmaleate + H2O <=> D-erythro-3-Methylmalate (R03898, EC 4.2.1.35). Catalysed by 3-isopropylmalate/(R)-2-methylmalate dehydratase large subunit: Cmaq_1167; 3-isopropylmalate/(R)-2-methylmalate dehydratase small subunit: Cmaq_1173.
(4) D-erythro-3-Methylmalate => 2-Oxobutanoate. 2-Oxobutanoate + CO2 + NADH + H+ <=> D-erythro-3-Methylmalate + NAD+ (R00994, EC 1.1.1.85). Catalysed by 3-isopropylmalate dehydrogenase: Cmaq_1172.

## Further reactions
L-Aspartate => 4-Phospho-L-aspartate. ATP + L-Aspartate <=> ADP + 4-Phospho-L-aspartate (R00480, EC 2.7.2.4). Catalysed by aspartate kinase: Cmaq_0009.
4-Phospho-L-aspartate => L-Aspartate 4-semialdehyde. L-Aspartate 4-semialdehyde + Orthophosphate + NADP+ <=> 4-Phospho-L-aspartate + NADPH + H+ (R02291, EC 1.2.1.11). Catalysed by aspartate-semialdehyde dehydrogenase: Cmaq_0008.
Links 2-Oxoglutarate + L-Phenylalanine and L-Glutamate + Phenylpyruvate. L-Phenylalanine + 2-Oxoglutarate <=> Phenylpyruvate + L-Glutamate (R00694, EC 2.6.1.1). Catalysed by aspartate aminotransferase: Cmaq_0127, Cmaq_0323, Cmaq_0643, Cmaq_1088.
Links 2-Oxoglutarate + L-Tyrosine and L-Glutamate + 3-(4-Hydroxyphenyl)pyruvate. L-Tyrosine + 2-Oxoglutarate <=> 3-(4-Hydroxyphenyl)pyruvate + L-Glutamate (R00734, EC 2.6.1.1). Catalysed by aspartate aminotransferase: Cmaq_0127, Cmaq_0323, Cmaq_0643, Cmaq_1088.
2-Oxoglutarate => Succinyl-CoA. 2 Reduced ferredoxin + Succinyl-CoA + CO2 + 2 H+ <=> 2 Oxidized ferredoxin + 2-Oxoglutarate + CoA (R01197, EC 1.2.7.11, 1.2.7.3). Catalysed by 2-oxoglutarate/2-oxoacid ferredoxin oxidoreductase subunit alpha: Cmaq_1071; 2-oxoglutarate/2-oxoacid ferredoxin oxidoreductase subunit beta: Cmaq_0785, Cmaq_1072.
2-Oxoglutarate => Succinyl-CoA. 2-Oxoglutarate + CoA + NAD+ <=> Succinyl-CoA + CO2 + NADH + H+ (R08549, EC 1.2.1.105). Catalysed by dihydrolipoyl dehydrogenase: Cmaq_0249.
2-Oxoadipate => Glutaryl-CoA. 2-Oxoadipate + CoA + NAD+ <=> Glutaryl-CoA + CO2 + NADH + H+ (R01933, EC 1.2.1.-). Catalysed by dihydrolipoyl dehydrogenase: Cmaq_0249.
2-Oxoadipate <=> L-2-Aminoadipate. L-2-Aminoadipate + 2-Oxoglutarate <=> 2-Oxoadipate + L-Glutamate (R01939, EC 2.6.1.39). Catalysed by 2-aminoadipate transaminase: Cmaq_0878, Cmaq_1964.
Pyruvate => Acetyl-CoA. Pyruvate + CoA + NAD+ <=> Acetyl-CoA + CO2 + NADH + H+ (R00209, EC 1.2.1.104). Catalysed by dihydrolipoyl dehydrogenase: Cmaq_0249.
Pyruvate => Acetyl-CoA. 2 Reduced ferredoxin + Acetyl-CoA + CO2 + 2 H+ <=> 2 Oxidized ferredoxin + Pyruvate + CoA (R01196, EC 1.2.7.1, 1.2.7.11). Catalysed by pyruvate ferredoxin oxidoreductase alpha subunit: Cmaq_1712, Cmaq_1861; pyruvate ferredoxin oxidoreductase beta subunit: Cmaq_1713, Cmaq_1860; pyruvate ferredoxin oxidoreductase delta subunit: Cmaq_1711, Cmaq_1862; pyruvate ferredoxin oxidoreductase gamma subunit: Cmaq_1710, Cmaq_1863; 2-oxoglutarate/2-oxoacid ferredoxin oxidoreductase subunit alpha: Cmaq_1071; 2-oxoglutarate/2-oxoacid ferredoxin oxidoreductase subunit beta: Cmaq_0785, Cmaq_1072.
3-Methyl-2-oxobutanoic acid => 2-Methylpropanoyl-CoA. 3-Methyl-2-oxobutanoic acid + CoA + NAD+ <=> 2-Methylpropanoyl-CoA + CO2 + NADH + H+ (R01210, EC 1.2.1.25). Catalysed by dihydrolipoyl dehydrogenase: Cmaq_0249.
2-Oxobutanoate => Propanoyl-CoA. 2 Oxidized ferredoxin + 2-Oxobutanoate + CoA <=> 2 Reduced ferredoxin + Propanoyl-CoA + CO2 + 2 H+ (R01199, EC 1.2.7.1). Catalysed by pyruvate ferredoxin oxidoreductase alpha subunit: Cmaq_1712, Cmaq_1861; pyruvate ferredoxin oxidoreductase beta subunit: Cmaq_1713, Cmaq_1860; pyruvate ferredoxin oxidoreductase delta subunit: Cmaq_1711, Cmaq_1862; pyruvate ferredoxin oxidoreductase gamma subunit: Cmaq_1710, Cmaq_1863.
(S)-3-Methyl-2-oxopentanoic acid => (S)-2-Methylbutanoyl-CoA. (S)-3-Methyl-2-oxopentanoic acid + CoA + NAD+ <=> (S)-2-Methylbutanoyl-CoA + CO2 + NADH + H+ (R03171, EC 1.2.1.25). Catalysed by dihydrolipoyl dehydrogenase: Cmaq_0249.
Oxaloacetate <=> L-Aspartate. L-Aspartate + 2-Oxoglutarate <=> Oxaloacetate + L-Glutamate (R00355, EC 2.6.1.1). Catalysed by aspartate aminotransferase: Cmaq_0127, Cmaq_0323, Cmaq_0643, Cmaq_1088.
alpha-Isopropylmalate => (2R,3S)-3-Isopropylmalate. (2R,3S)-3-Isopropylmalate <=> alpha-Isopropylmalate (R10170, EC 4.2.1.33). Catalysed by 3-isopropylmalate/(R)-2-methylmalate dehydratase large subunit: Cmaq_1167; 3-isopropylmalate/(R)-2-methylmalate dehydratase small subunit: Cmaq_1173.
(2R,3S)-3-Isopropylmalate => 4-Methyl-2-oxopentanoate. (2R,3S)-3-Isopropylmalate + NAD+ <=> 4-Methyl-2-oxopentanoate + CO2 + NADH + H+ (R10052, EC 1.1.1.85). Catalysed by 3-isopropylmalate dehydrogenase: Cmaq_1172.
4-Methyl-2-oxopentanoate => 3-Methylbutanoyl-CoA. 4-Methyl-2-oxopentanoate + CoA + NAD+ <=> 3-Methylbutanoyl-CoA + CO2 + NADH + H+ (R01651, EC 1.2.1.25). Catalysed by dihydrolipoyl dehydrogenase: Cmaq_0249.
L-Alanine <=> Pyruvate. L-Alanine + Glyoxylate <=> Pyruvate + Glycine (R00369, EC 2.6.1.-). Catalysed by 2-aminoadipate transaminase: Cmaq_0878, Cmaq_1964.
2-(2'-Methylthio)ethylmalic acid <=> 3-(2'-Methylthio)ethylmalic acid (R08620, EC 4.2.1.170). Catalysed by 3-isopropylmalate/(R)-2-methylmalate dehydratase large subunit: Cmaq_1167.
2-(3'-Methylthio)propylmalic acid <=> 3-(3'-Methylthio)propylmalic acid (R08624, EC 4.2.1.170). Catalysed by 3-isopropylmalate/(R)-2-methylmalate dehydratase large subunit: Cmaq_1167.
2-(4'-Methylthio)butylmalic acid <=> 3-(4'-Methylthio)butylmalic acid (R08628, EC 4.2.1.170). Catalysed by 3-isopropylmalate/(R)-2-methylmalate dehydratase large subunit: Cmaq_1167.
2-(5'-Methylthio)pentylmalic acid <=> 3-(5'-Methylthio)pentylmalic acid (R08634, EC 4.2.1.170). Catalysed by 3-isopropylmalate/(R)-2-methylmalate dehydratase large subunit: Cmaq_1167.
2-(6'-Methylthio)hexylmalic acid <=> 3-(6'-Methylthio)hexylmalic acid (R08641, EC 4.2.1.170). Catalysed by 3-isopropylmalate/(R)-2-methylmalate dehydratase large subunit: Cmaq_1167.
2-(7'-Methylthio)heptylmalic acid <=> 3-(7'-Methylthio)heptylmalic acid (R08645, EC 4.2.1.170). Catalysed by 3-isopropylmalate/(R)-2-methylmalate dehydratase large subunit: Cmaq_1167.

## Modules complete in this genome
Lysine biosynthesis, mediated by LysW, 2-aminoadipate => lysine (M00031)
Citrate cycle, first carbon oxidation, oxaloacetate => 2-oxoglutarate (M00010)
Citrate cycle, second carbon oxidation, 2-oxoglutarate => oxaloacetate (M00011)
Leucine biosynthesis, 2-oxoisovalerate => 2-oxoisocaproate (M00432)
Pyruvate oxidation, pyruvate => acetyl-CoA (M00307)

## Related pathways
Citrate cycle (TCA cycle); Arginine biosynthesis; Alanine, aspartate and glutamate metabolism; Glycine, serine and threonine metabolism; Cysteine and methionine metabolism; Valine, leucine and isoleucine biosynthesis; Lysine biosynthesis; Lysine degradation; Pyruvate metabolism; Propanoate metabolism; Methane metabolism
